SRR9220676.asm1 (Gibbons-Lab/2021_microbiome_course_data): Transport, Inner Membrane (part 1 of 2)
Organism: an organism or community that the file does not name
172 reactions and 112 genes.
The model file names no subsystems; reactions are grouped by the subsystem or pathway that their identifiers have in BiGG, VMH, KEGG or MetaCyc, so a group may be only a fragment of its pathway.

1. 1,2 diacylglycerol transport via flipping (periplasm to cytoplasm, n-C12:0) (12DGR120tipp)
   1,2-Diacyl-sn-glycerol (didodecanoyl, n-C12:0) [periplasm] -> 1,2-Diacyl-sn-glycerol (didodecanoyl, n-C12:0) [cytosol]

2. 1,2 diacylglycerol transport via flipping (periplasm to cytoplasm, n-C14:0) (12DGR140tipp)
   1,2-Diacyl-sn-glycerol (ditetradecanoyl, n-C14:0) [periplasm] -> 1,2-Diacyl-sn-glycerol (ditetradecanoyl, n-C14:0) [cytosol]

3. 1,2 diacylglycerol transport via flipping (periplasm to cytoplasm, n-C14:1) (12DGR141tipp)
   1,2-Diacyl-sn-glycerol (ditetradec-7-enoyl, n-C14:1) [periplasm] -> 1,2-Diacyl-sn-glycerol (ditetradec-7-enoyl, n-C14:1) [cytosol]

4. 1,2 diacylglycerol transport via flipping (periplasm to cytoplasm, n-C16:0) (12DGR160tipp)
   1,2-Diacyl-sn-glycerol (dihexadecanoyl, n-C16:0) [periplasm] -> 1,2-Diacyl-sn-glycerol (dihexadecanoyl, n-C16:0) [cytosol]

5. 1,2 diacylglycerol transport via flipping (periplasm to cytoplasm, n-C16:1) (12DGR161tipp)
   1,2-Diacyl-sn-glycerol (dihexadec-9-enoyl, n-C16:1) [periplasm] -> 1,2-Diacyl-sn-glycerol (dihexadec-9-enoyl, n-C16:1) [cytosol]

6. 1,2 diacylglycerol transport via flipping (periplasm to cytoplasm, n-C18:0) (12DGR180tipp)
   1,2-Diacyl-sn-glycerol (dioctadecanoyl, n-C18:0) [periplasm] -> 1,2-Diacyl-sn-glycerol (dioctadecanoyl, n-C18:0) [cytosol]

7. 1,2 diacylglycerol transport via flipping (periplasm to cytoplasm, n-C18:1) (12DGR181tipp)
   1,2-Diacyl-sn-glycerol (dioctadec-11-enoyl, n-C18:1) [periplasm] -> 1,2-Diacyl-sn-glycerol (dioctadec-11-enoyl, n-C18:1) [cytosol]

8. 2 5 diketo D gluconate transport via proton symport  reversible  periplasm (25DKGLCNt2rpp)
   2,5-diketo-D-gluconate [periplasm] + H+ [periplasm] -> 2,5-diketo-D-gluconate [cytosol] + H+ [cytosol]

9. 2-Acyl-sn-glycero-3-phosphatidate (n-C14:1) transporter via facilitated diffusion (periplasm) (2AGPA141tipp)
   2-tetradec-7-enoyl-sn-glycerol 3-phosphate [periplasm] -> 2-tetradec-7-enoyl-sn-glycerol 3-phosphate [cytosol]

10. 2-Acyl-sn-glycero-3-phosphoethanolamine (n-C12:0) transporter via facilitated diffusion (periplasm) (2AGPE120tipp)
   2-Acyl-sn-glycero-3-phosphoethanolamine (n-C12:0) [periplasm] -> 2-Acyl-sn-glycero-3-phosphoethanolamine (n-C12:0) [cytosol]

11. 2-Acyl-sn-glycero-3-phosphoethanolamine (n-C14:0) transporter via facilitated diffusion (periplasm) (2AGPE140tipp)
   2-Acyl-sn-glycero-3-phosphoethanolamine (n-C14:0) [periplasm] -> 2-Acyl-sn-glycero-3-phosphoethanolamine (n-C14:0) [cytosol]

12. 2-Acyl-sn-glycero-3-phosphoethanolamine (n-C14:1) transporter via facilitated diffusion (periplasm) (2AGPE141tipp)
   2-Acyl-sn-glycero-3-phosphoethanolamine (n-C14:1) [periplasm] -> 2-Acyl-sn-glycero-3-phosphoethanolamine (n-C14:1) [cytosol]

13. 2-Acyl-sn-glycero-3-phosphoethanolamine (n-C16:0) transporter via facilitated diffusion (periplasm) (2AGPE160tipp)
   2-Acyl-sn-glycero-3-phosphoethanolamine (n-C16:0) [periplasm] -> 2-Acyl-sn-glycero-3-phosphoethanolamine (n-C16:0) [cytosol]

14. 2-Acyl-sn-glycero-3-phosphoethanolamine (n-C16:1) transporter via facilitated diffusion (periplasm) (2AGPE161tipp)
   2-Acyl-sn-glycero-3-phosphoethanolamine (n-C16:1) [periplasm] -> 2-Acyl-sn-glycero-3-phosphoethanolamine (n-C16:1) [cytosol]

15. 2-Acyl-sn-glycero-3-phosphoethanolamine (n-C18:1) transporter via facilitated diffusion (periplasm) (2AGPE181tipp)
   2-Acyl-sn-glycero-3-phosphoethanolamine (n-C18:1) [periplasm] -> 2-Acyl-sn-glycero-3-phosphoethanolamine (n-C18:1) [cytosol]

16. 2-Acyl-sn-glycero-3-phosphoglycerol (n-C12:0) transporter via facilitated diffusion (periplasm) (2AGPG120tipp)
   2-Acyl-sn-glycero-3-phosphoglycerol (n-C12:0) [periplasm] -> 2-Acyl-sn-glycero-3-phosphoglycerol (n-C12:0) [cytosol]

17. 2-Acyl-sn-glycero-3-phosphoglycerol (n-C14:0) transporter via facilitated diffusion (periplasm) (2AGPG140tipp)
   2-Acyl-sn-glycero-3-phosphoglycerol (n-C14:0) [periplasm] -> 2-Acyl-sn-glycero-3-phosphoglycerol (n-C14:0) [cytosol]

18. 2-Acyl-sn-glycero-3-phosphoglycerol (n-C14:1) transporter via facilitated diffusion (periplasm) (2AGPG141tipp)
   2-Acyl-sn-glycero-3-phosphoglycerol (n-C14:1) [periplasm] -> 2-Acyl-sn-glycero-3-phosphoglycerol (n-C14:1) [cytosol]

19. 2-Acyl-sn-glycero-3-phosphoglycerol (n-C16:1) transporter via facilitated diffusion (periplasm) (2AGPG161tipp)
   2-Acyl-sn-glycero-3-phosphoglycerol (n-C16:1) [periplasm] -> 2-Acyl-sn-glycero-3-phosphoglycerol (n-C16:1) [cytosol]

20. 2-Acyl-sn-glycero-3-phosphoglycerol (n-C18:0) transporter via facilitated diffusion (periplasm) (2AGPG180tipp)
   2-Acyl-sn-glycero-3-phosphoglycerol (n-C18:0) [periplasm] -> 2-Acyl-sn-glycero-3-phosphoglycerol (n-C18:0) [cytosol]

21. 2-Acyl-sn-glycero-3-phosphoglycerol (n-C18:1) transporter via facilitated diffusion (periplasm) (2AGPG181tipp)
   2-Acyl-sn-glycero-3-phosphoglycerol (n-C18:1) [periplasm] -> 2-Acyl-sn-glycero-3-phosphoglycerol (n-C18:1) [cytosol]

22. 2 ketogluconate transporter (2DHGLCNkt_tpp)
   2-Dehydro-D-gluconate [periplasm] + H+ [periplasm] -> 2-Dehydro-D-gluconate [cytosol] + H+ [cytosol]

23. N-Acetyl-D-glucosamine transport via PEP:Pyr PTS  (periplasm) (ACGAptspp)
   N-Acetyl-D-glucosamine [periplasm] + Phosphoenolpyruvate [cytosol] -> N-Acetyl-D-glucosamine 6-phosphate [cytosol] + Pyruvate [cytosol]
   Genes: k141_111_41 or k141_111_44 or (k141_111_41 and k141_111_44)

24. Acetate transport in via proton symport (ACt5pp)
   Acetate [periplasm] + 2 H+ [periplasm] -> Acetate [cytosol] + 2 H+ [cytosol]
   Genes: k141_122_49

25. Adenine transport via proton symport (reversible) (periplasm) (ADEt2rpp)
   Adenine [periplasm] + H+ [periplasm] -> Adenine [cytosol] + H+ [cytosol]
   Genes: k141_105_18 or k141_87_114

26. AEP transport via ABC system periplasm (AEPabcpp)
   2-Aminoethylphosphonate [periplasm] + ATP [cytosol] + H2O [cytosol] -> 2-Aminoethylphosphonate [cytosol] + ADP [cytosol] + H+ [cytosol] + Phosphate [cytosol]
   Genes: k141_123_283 or k141_87_198

27. D-alanyl-D-alanine (DalaDala) transport via ABC system (periplasm) (ALAALAabcpp)
   D-Alanyl-D-alanine [periplasm] + ATP [cytosol] + H2O [cytosol] -> ADP [cytosol] + D-Alanyl-D-alanine [cytosol] + H+ [cytosol] + Phosphate [cytosol]
   Genes: (k141_121_13 and k141_51_51) or (k141_51_50 and k141_51_51) or (k141_121_12 and k141_121_13 and k141_51_51) or (k141_121_12 and k141_51_50 and k141_51_51) or (k141_121_12 and k141_121_13 and k141_51_50 and k141_51_51) or (k141_121_13 and k141_51_49 and k141_51_50 and k141_51_51)

28. L-alanine transport via ABC system (periplasm) (ALAabcpp)
   L-Alanine [periplasm] + ATP [cytosol] + H2O [cytosol] -> ADP [cytosol] + L-Alanine [cytosol] + H+ [cytosol] + Phosphate [cytosol]
   Genes: k141_105_168 and k141_105_169 and k141_105_170 and k141_105_171

29. L-alanine transport in via sodium symport (periplasm) (ALAt4pp)
   L-Alanine [periplasm] + Sodium [periplasm] -> L-Alanine [cytosol] + Sodium [cytosol]
   Genes: k141_105_290 or k141_123_440

30. L-arabinose transport via ABC system (periplasm) (ARBabcpp), EC 3.6.3.17
   L-Arabinose [periplasm] + ATP [cytosol] + H2O [cytosol] -> ADP [cytosol] + L-Arabinose [cytosol] + H+ [cytosol] + Phosphate [cytosol]
   Genes: k141_105_222 and k141_40_6

31. L-arginine transport via ABC system (periplasm) (ARGabcpp), EC 3.6.3.21
   L-Arginine [periplasm] + ATP [cytosol] + H2O [cytosol] -> ADP [cytosol] + L-Arginine [cytosol] + H+ [cytosol] + Phosphate [cytosol]
   Genes: k141_105_131 or k141_105_246 or (k141_105_131 and k141_47_37) or (k141_105_246 and k141_47_37) or (k141_105_247 and k141_47_38) or (k141_117_24 and k141_47_37) or (k141_51_81 and k141_51_82) or (k141_105_131 and k141_121_20 and k141_47_37)

32. L lysine transport in via proton symport  periplasm (ARGt2pp)
   L-Arginine [periplasm] + H+ [periplasm] -> L-Arginine [cytosol] + H+ [cytosol]
   Genes: k141_85_43

33. L-aspartate transport via ABC system (periplasm) (ASPabcpp), EC 3.6.3.21
   L-Aspartate [periplasm] + ATP [cytosol] + H2O [cytosol] -> ADP [cytosol] + L-Aspartate [cytosol] + H+ [cytosol] + Phosphate [cytosol]
   Genes: k141_51_82 or k141_87_81 or (k141_51_81 and k141_51_82)

34. L-aspartate uptake via facillitated diffusion (ASPtpp)
   L-Aspartate [periplasm] <-> L-Aspartate [cytosol]

35. Aspartate transport via proton symport (2 H) (periplasm) (ASPt2_2pp)
   L-Aspartate [periplasm] + 2 H+ [periplasm] -> L-Aspartate [cytosol] + 2 H+ [cytosol]
   Genes: k141_111_84 or k141_122_49

36. L-aspartate transport in via proton symport (periplasm) (ASPt2pp)
   L-Aspartate [periplasm] + H+ [periplasm] -> L-Aspartate [cytosol] + H+ [cytosol]
   Genes: k141_105_34 or k141_111_84

37. Bicarbonate transport via ABC system (periplasm) (BCT1_syn)
   ATP [cytosol] + H2O [cytosol] + Bicarbonate [periplasm] -> ADP [cytosol] + H+ [cytosol] + Bicarbonate [cytosol] + Phosphate [cytosol]
   Genes: k141_123_236

38. Benzyl alcohol transport in via proton symport (periplasm) (BZALCt2pp)
   Benzyl alcohol [periplasm] + H+ [periplasm] -> Benzyl alcohol [cytosol] + H+ [cytosol]

39. Benzoate transport in via proton symport  2H (BZt2_pp)
   Benzoate [periplasm] + 2 H+ [periplasm] -> Benzoate [cytosol] + 2 H+ [cytosol]
   Genes: k141_122_49

40. Calcium transport via ABC system (periplasm) (CA2abcpp), EC 3.6.3.8
   ATP [cytosol] + Calcium [periplasm] + H2O [cytosol] -> ADP [cytosol] + Calcium [cytosol] + H+ [cytosol] + Phosphate [cytosol]
   Genes: k141_123_132

41. Lysine/Cadaverine antiporter (periplasm) (CADVtpp)
   1,5-Diaminopentane [cytosol] + H+ [periplasm] + L-Lysine [periplasm] -> 1,5-Diaminopentane [periplasm] + H+ [cytosol] + L-Lysine [cytosol]

42. Cellobiose transport via PEPPyr PTS (CELBpts)
   Cellobiose [extracellular space] + Phosphoenolpyruvate [cytosol] -> 6-Phospho-beta-D-glucosyl-(1,4)-D-glucose [cytosol] + Pyruvate [cytosol]
   Genes: k141_111_41 or (k141_111_41 and k141_116_55)

43. L-Cysteinylglycine (Cys-Gly) transport via ABC system (periplasm) (CGLYabcpp)
   ATP [cytosol] + Cys Gly [periplasm] + H2O [cytosol] -> ADP [cytosol] + Cys Gly [cytosol] + H+ [cytosol] + Phosphate [cytosol]
   Genes: (k141_51_50 and k141_51_51) or (k141_121_12 and k141_51_50 and k141_51_51) or (k141_121_12 and k141_121_13 and k141_51_50 and k141_51_51) or (k141_121_13 and k141_51_49 and k141_51_50 and k141_51_51)

44. Choline transport via ABC system (periplasm) (CHLabcpp)
   ATP [cytosol] + Choline [periplasm] + H2O [cytosol] -> ADP [cytosol] + Choline [cytosol] + H+ [cytosol] + Phosphate [cytosol]
   Genes: k141_124_172

45. Chitobiose transport via PEP:Pyr PTS (periplasm) (CHTBSptspp)
   N,N'-diacetylchitobiose [periplasm] + Phosphoenolpyruvate [cytosol] -> Diacetylchitobiose-6-phosphate [cytosol] + Pyruvate [cytosol]
   Genes: k141_111_41

46. Chloramphenicol transport via diffusion  periplasm to cytosol (CMt2ppi)
   Chloramphenicol [periplasm] -> Chloramphenicol [cytosol]

47. CO2 transporter via diffusion (periplasm) (CO2tpp)
   CO2 [periplasm] <-> CO2 [cytosol]
   Genes: none (spontaneous)

48. L-carnitine transport via ABC system (periplasm) (CRNabcpp)
   ATP [cytosol] + L-Carnitine [periplasm] + H2O [cytosol] -> ADP [cytosol] + L-Carnitine [cytosol] + H+ [cytosol] + Phosphate [cytosol]
   Genes: k141_124_172 or (k141_123_266 and k141_47_100)

49. Cytosine transport in via proton symport (periplasm) (CSNt2pp)
   Cytosine [periplasm] + H+ [periplasm] -> Cytosine [cytosol] + H+ [cytosol]
   Genes: k141_127_14

50. Copper transport via ABC system (periplasm) (CUabcpp), EC 3.6.3.4
   ATP [cytosol] + Copper [periplasm] + H2O [cytosol] -> ADP [cytosol] + Copper [cytosol] + H+ [cytosol] + Phosphate [cytosol]
   Genes: k141_14_16 or (k141_111_37 and k141_111_39 and k141_124_201)

51. Co transport via diffusion (periplasm to cytosol) (Cotpp)
   Carbon monoxide [periplasm] <-> Carbon monoxide [cytosol]
   Genes: none (spontaneous)

52. D-alanine transport via ABC peptide transporter (DALAabcpp)
   D-Alanine [periplasm] + ATP [cytosol] + H2O [cytosol] -> ADP [cytosol] + D-Alanine [cytosol] + H+ [cytosol] + Phosphate [cytosol]
   Genes: k141_105_168 and k141_105_169 and k141_105_170 and k141_105_171

53. D-arabinose transport via ABC system (periplasm) (DARBabcpp)
   D Arabinose [periplasm] + ATP [cytosol] + H2O [cytosol] -> ADP [cytosol] + D Arabinose [cytosol] + H+ [cytosol] + Phosphate [cytosol]
   Genes: k141_105_222 and k141_40_6

54. 1-deoxy-d-xyluose transport (DXYLUDtpp)
   1-deoxy-D-xylulose [periplasm] + H+ [periplasm] -> 1-deoxy-D-xylulose [cytosol] + H+ [cytosol]

55. Iron (II) transport via ABC system (GTP) (periplasm) (FE2Gabcpp)
   Fe2+ [periplasm] + GTP [cytosol] + H2O [cytosol] -> Fe2+ [cytosol] + GDP [cytosol] + H+ [cytosol] + Phosphate [cytosol]
   Genes: k141_85_52 or k141_87_124

56. Iron (III) transport via ABC system (GTP) (periplasm) (FE3Gabcpp)
   Iron (Fe3+) [periplasm] + GTP [cytosol] + H2O [cytosol] -> Iron (Fe3+) [cytosol] + GDP [cytosol] + H+ [cytosol] + Phosphate [cytosol]
   Genes: k141_87_124

57. Enterochelin transport2 via ABC system periplasm (FEENTER2tpp)
   ATP [cytosol] + Enterochelin [cytosol] + H2O [cytosol] -> ADP [cytosol] + Enterochelin [periplasm] + H+ [cytosol] + Phosphate [cytosol]
   Genes: k141_123_157 or k141_85_56

58. Fructoselysine transport via proton symport (periplasm) (FRULYSt2pp)
   Fructoselysine [periplasm] + H+ [periplasm] -> Fructoselysine [cytosol] + H+ [cytosol]

59. Fructose transport via PEP:Pyr PTS (f6p generating) (periplasm) (FRUpts2pp)
   D-Fructose [periplasm] + Phosphoenolpyruvate [cytosol] -> D-Fructose 6-phosphate [cytosol] + Pyruvate [cytosol]
   Genes: k141_111_41

60. D-fructose transport via PEP:Pyr PTS (periplasm) (FRUptspp)
   D-Fructose [periplasm] + Phosphoenolpyruvate [cytosol] -> D-Fructose 1-phosphate [cytosol] + Pyruvate [cytosol]
   Genes: k141_111_41 or (k141_111_41 and k141_87_163)

61. Fumarate transport via diffusion in (periplasm) (FUMt1pp)
   Fumarate [periplasm] <-> Fumarate [cytosol]

62. Fumarate transport via proton symport (2 H) (periplasm) (FUMt2_2pp)
   Fumarate [periplasm] + 2 H+ [periplasm] -> Fumarate [cytosol] + 2 H+ [cytosol]
   Genes: k141_111_84 or k141_122_49

63. Sn-glycerol-3-phosphoethanolamine transport via ABC system (periplasm) (G3PEabcpp)
   ATP [cytosol] + Sn-Glycero-3-phosphoethanolamine [periplasm] + H2O [cytosol] -> ADP [cytosol] + Sn-Glycero-3-phosphoethanolamine [cytosol] + H+ [cytosol] + Phosphate [cytosol]
   Genes: k141_124_65 and k141_124_66 and k141_87_200

64. Sn-glycerol-3-phosphoglycerol transport via ABC system (periplasm) (G3PGabcpp)
   ATP [cytosol] + Glycerophosphoglycerol [periplasm] + H2O [cytosol] -> ADP [cytosol] + Glycerophosphoglycerol [cytosol] + H+ [cytosol] + Phosphate [cytosol]
   Genes: k141_124_65 and k141_124_66 and k141_87_200

65. D-galactose transport via ABC system (periplasm) (GALabcpp), EC 3.6.3.17
   ATP [cytosol] + D-Galactose [periplasm] + H2O [cytosol] -> ADP [cytosol] + D-Galactose [cytosol] + H+ [cytosol] + Phosphate [cytosol]
   Genes: k141_105_222 or (k141_105_222 and k141_105_234) or (k141_87_96 and k141_87_98 and k141_87_99) or (k141_87_96 and k141_87_97 and k141_87_98 and k141_87_99)

66. D-gluconate transport via proton symport, reversible (periplasm) (GLCNt2rpp)
   D-Gluconate [periplasm] + H+ [periplasm] -> D-Gluconate [cytosol] + H+ [cytosol]
   Genes: k141_133_21

67. D-glucuronate transport via proton symport, reversible (periplasm) (GLCURt2rpp)
   D-Glucuronate [periplasm] + H+ [periplasm] -> D-Glucuronate [cytosol] + H+ [cytosol]
   Genes: k141_9_4 and k141_9_6

68. D-glucose transport via ABC system (periplasm) (GLCabcpp), EC 3.6.3.17
   ATP [cytosol] + D-Glucose [periplasm] + H2O [cytosol] -> ADP [cytosol] + D-Glucose [cytosol] + H+ [cytosol] + Phosphate [cytosol]
   Genes: k141_105_222 or (k141_105_222 and k141_105_234) or (k141_47_101 and k141_87_200)

69. D-glucose transport via PEP:Pyr PTS (periplasm) (GLCptspp)
   D-Glucose [periplasm] + Phosphoenolpyruvate [cytosol] -> D-Glucose 6-phosphate [cytosol] + Pyruvate [cytosol]
   Genes: k141_111_41 or k141_111_44 or (k141_111_41 and k141_111_44)

70. L-glutamine transport via ABC system (periplasm) (GLNabcpp), EC 3.6.3.21
   ATP [cytosol] + L-Glutamine [periplasm] + H2O [cytosol] -> ADP [cytosol] + L-Glutamine [cytosol] + H+ [cytosol] + Phosphate [cytosol]
   Genes: (k141_105_131 and k141_51_82) or (k141_51_81 and k141_51_82) or (k141_105_131 and k141_51_80 and k141_51_82) or (k141_51_80 and k141_51_81 and k141_51_82)

71. L-glutamate transport via ABC system (periplasm) (GLUabcpp), EC 3.6.3.21
   ATP [cytosol] + L-Glutamate [periplasm] + H2O [cytosol] -> ADP [cytosol] + L-Glutamate [cytosol] + H+ [cytosol] + Phosphate [cytosol]
   Genes: k141_51_82 or k141_87_81 or (k141_51_81 and k141_51_82)

72. L-glutamate transport via proton symport, reversible (periplasm) (GLUt2rpp)
   L-Glutamate [periplasm] + H+ [periplasm] -> L-Glutamate [cytosol] + H+ [cytosol]
   Genes: k141_105_34 or k141_111_84 or k141_51_10

73. Na+/glutamate symport (periplasm) (GLUt4pp)
   L-Glutamate [periplasm] + Sodium [periplasm] -> L-Glutamate [cytosol] + Sodium [cytosol]
   Genes: k141_51_10

74. Sn-Glycerol 2-phosphate transport via ABC system (periplasm) (GLYC2Pabcpp)
   ATP [cytosol] + Glycerol 2-phosphate [periplasm] + H2O [cytosol] -> ADP [cytosol] + Glycerol 2-phosphate [cytosol] + H+ [cytosol] + Phosphate [cytosol]
   Genes: k141_124_65 and k141_124_66 and k141_87_200

75. Sn-Glycerol 3-phosphate transport via ABC system (periplasm) (GLYC3Pabcpp), EC 3.6.3.20
   ATP [cytosol] + Glycerol 3-phosphate [periplasm] + H2O [cytosol] -> ADP [cytosol] + Glycerol 3-phosphate [cytosol] + H+ [cytosol] + Phosphate [cytosol]
   Genes: k141_124_65 and k141_124_66 and k141_87_200

76. Glycerol transport via channel (periplasm) (GLYCtpp)
   Glycerol [cytosol] <-> Glycerol [periplasm]
   Genes: none (spontaneous)

77. Glycine transport in via sodium symport (periplasm) (GLYt4pp)
   Glycine [periplasm] + Sodium [periplasm] -> Glycine [cytosol] + Sodium [cytosol]
   Genes: k141_105_290 or k141_123_440

78. Guanine transport in via proton symport (periplasm) (GUAt2pp)
   Guanine [periplasm] + H+ [periplasm] -> Guanine [cytosol] + H+ [cytosol]
   Genes: k141_105_18 or k141_47_89 or k141_87_114

79. Guanine transport via diffusion (periplasm) (GUAtpp)
   Guanine [periplasm] <-> Guanine [cytosol]
   Genes: k141_47_89 or k141_87_114

80. H2O transport via diffusion (periplasm) (H2Otpp)
   H2O [periplasm] <-> H2O [cytosol]
   Genes: none (spontaneous)

81. Hydrogen transport diffusion (periplasm) (H2tpp)
   Hydrogen [periplasm] <-> Hydrogen [cytosol]
   Genes: (k141_84_48 and k141_84_49) (can also be spontaneous)

82. Mercury  Hg2  transport via diffusion  periplasm to cytoplasm (HG2tppi)
   Mercury charged 2 [periplasm] -> Mercury charged 2 [cytosol]

83. L-histidine transport via ABC system (periplasm) (HISabcpp), EC 3.6.3.21
   ATP [cytosol] + H2O [cytosol] + L-Histidine [periplasm] -> ADP [cytosol] + H+ [cytosol] + L-Histidine [cytosol] + Phosphate [cytosol]
   Genes: k141_105_246 or (k141_105_246 and k141_47_37) or (k141_117_24 and k141_47_37) or (k141_51_81 and k141_51_82) or (k141_105_168 and k141_105_169 and k141_105_170 and k141_105_171)

84. Hypoxanthine transport in via proton symport (periplasm) (HXANt2pp)
   H+ [periplasm] + Hypoxanthine [periplasm] -> H+ [cytosol] + Hypoxanthine [cytosol]
   Genes: k141_87_114

85. Hypoxanthine transport (periplasm) (HYXNtpp)
   Hypoxanthine [periplasm] <-> Hypoxanthine [cytosol]
   Genes: k141_87_114

86. L-isoleucine transport via ABC system (periplasm) (ILEabcpp)
   ATP [cytosol] + H2O [cytosol] + L-Isoleucine [periplasm] -> ADP [cytosol] + H+ [cytosol] + L-Isoleucine [cytosol] + Phosphate [cytosol]
   Genes: (k141_51_81 and k141_51_82) or (k141_105_168 and k141_105_169 and k141_105_170 and k141_105_171)

87. L-leucine transport via ABC system (periplasm) (LEUabcpp)
   ATP [cytosol] + H2O [cytosol] + L-Leucine [periplasm] -> ADP [cytosol] + H+ [cytosol] + L-Leucine [cytosol] + Phosphate [cytosol]
   Genes: (k141_51_81 and k141_51_82) or (k141_105_168 and k141_105_169 and k141_105_170 and k141_105_171)

88. L-lysine transport via ABC system (periplasm) (LYSabcpp), EC 3.6.3.21
   ATP [cytosol] + H2O [cytosol] + L-Lysine [periplasm] -> ADP [cytosol] + H+ [cytosol] + L-Lysine [cytosol] + Phosphate [cytosol]
   Genes: k141_105_246 or k141_51_82 or (k141_105_246 and k141_47_37) or (k141_105_247 and k141_47_38) or (k141_117_24 and k141_47_37) or (k141_51_81 and k141_51_82) or (k141_105_132 and k141_47_37 and k141_47_38 and k141_51_81)

89. Maltohexaose transport via ABC system (periplasm) (MALTHXabcpp)
   ATP [cytosol] + H2O [cytosol] + Maltohexaose [periplasm] -> ADP [cytosol] + H+ [cytosol] + Maltohexaose [cytosol] + Phosphate [cytosol]
   Genes: (k141_123_233 and k141_87_200) or (k141_124_65 and k141_87_200) or (k141_10_6 and k141_123_233 and k141_87_200) or (k141_123_233 and k141_51_134 and k141_87_200)

90. Maltose transport via ABC system (periplasm) (MALTabcpp), EC 3.6.3.19
   ATP [cytosol] + H2O [cytosol] + Maltose [periplasm] -> ADP [cytosol] + H+ [cytosol] + Maltose [cytosol] + Phosphate [cytosol]
   Genes: (k141_123_233 and k141_87_200) or (k141_124_65 and k141_87_200) or (k141_10_6 and k141_123_233 and k141_87_200) or (k141_123_233 and k141_51_134 and k141_87_200)

91. Maltose transport via PEP:Pyr PTS (periplasm) (MALTptspp)
   Maltose [periplasm] + Phosphoenolpyruvate [cytosol] -> Maltose 6'-phosphate [cytosol] + Pyruvate [cytosol]
   Genes: k141_111_41 or (k141_111_41 and k141_111_44)

92. Malate transport via proton symport (2 H) (periplasm) (MALt2_2pp)
   2 H+ [periplasm] + L-Malate [periplasm] -> 2 H+ [cytosol] + L-Malate [cytosol]
   Genes: k141_111_84 or k141_122_49

93. D-mannose transport via PEP:Pyr PTS (periplasm) (MANptspp)
   D-Mannose [periplasm] + Phosphoenolpyruvate [cytosol] -> D-Mannose 6-phosphate [cytosol] + Pyruvate [cytosol]
   Genes: k141_111_41